One subsystem of AGORA2 Enterococcus faecalis B878, a genome-scale metabolic model of Enterococcus faecalis B878, version 2.01: 3 reactions and 1 gene.

- H2O + 1D-myo-inositol 1-phosphate(2-) → myo-inositol + phosphate in the cytosol. Myo-Inositol 1-Phosphatase (EC 3.1.3.25), encoded by SAY_RS14430.
- H2O + 1D-myo-inositol 3-phosphate(2-) → myo-inositol + phosphate in the cytosol. Myo-Inositol 3-Phosphatase (EC 3.1.3.25), encoded by SAY_RS14430.
- H2O + 1D-myo-inositol 4-phosphate(2-) → myo-inositol + phosphate in the cytosol. Myo-Inositol 4-Phosphatase (EC 3.1.3.25), encoded by SAY_RS14430.

Subsystem: Inositol phosphate metabolism